# Cardiolipin Biosynthesis CL(i-12:0/13:0/a-13:0/i-16:0) (SMP0228074)

Organism: Homo sapiens
Category: Metabolite Pathway / Metabolic

## Summary
Cardiolipin (CL) is an important component of the inner mitochondrial membrane where it constitutes about 20% of the total lipid composition. It is essential for the optimal function of numerous enzymes that are involved in mitochondrial energy metabolism (Wikipedia). Cardiolipin biosynthesis occurs mainly in the mitochondria, but there also exists an alternative synthesis route for CDP-diacylglycerol that takes place in the endoplasmic reticulum. This second route may supplement this pathway. All membrane-localized enzymes are coloured dark green in the image. First, dihydroxyacetone phosphate (or glycerone phosphate) from glycolysis is used by the cytosolic enzyme glycerol-3-phosphate dehydrogenase [NAD(+)] to synthesize sn-glycerol 3-phosphate. Second, the mitochondrial outer membrane enzyme glycerol-3-phosphate acyltransferase esterifies an acyl-group to the sn-1 position of sn-glycerol 3-phosphate to form 1-acyl-sn-glycerol 3-phosphate (lysophosphatidic acid or LPA). Third, the enzyme 1-acyl-sn-glycerol-3-phosphate acyltransferase converts LPA into phosphatidic acid (PA or 1,2-diacyl-sn-glycerol 3-phosphate) by esterifying an acyl-group to the sn-2 position of the glycerol backbone. PA is then transferred to the inner mitochondrial membrane to continue cardiolipin synthesis. Fourth, magnesium-dependent phosphatidate cytidylyltransferase catalyzes the conversion of PA into CDP-diacylglycerol. Fifth, CDP-diacylglycerol--glycerol-3-phosphate 3-phosphatidyltransferase synthesizes phosphatidylglycerophosphate (PGP). Sixth, phosphatidylglycerophosphatase and protein-tyrosine phosphatase dephosphorylates PGP to form phosphatidylglycerol (PG). Last, cardiolipin synthase catalyzes the synthesis of cardiolipin by transferring a phosphatidyl group from a second CDP-diacylglycerol to PG. It requires a divalent metal cation cofactor.

## Reactions among these elements
1. Dihydroxyacetone phosphate + NADH => Glycerol 3-phosphate + NAD; catalyst: Glycerol-3-phosphate dehydrogenase [NAD(+)], cytoplasmic (GPD1)
2. Isododecanoyl-CoA + Glycerol 3-phosphate => Coenzyme A + LysoPA(i-12:0/0:0); catalyst: Glycerol-3-phosphate acyltransferase (GPAM)

## Proteins
Glycerol-3-phosphate dehydrogenase [NAD(+)], cytoplasmic (GPD1, P21695); 1-Acyl-sn-glycerol-3-phosphate acyltransferase epsilon (AGPAT5, Q9NUQ2); Phosphatidate cytidylyltransferase 2 (CDS2, O95674); CDP-diacylglycerol--glycerol-3-phosphate 3-phosphatidyltransferase, mitochondrial (PGS1, Q32NB8); Phosphatidylglycerophosphatase and protein-tyrosine phosphatase 1 (PTPMT1, Q8WUK0); Cardiolipin synthase (CRLS1, Q9UJA2); Glycerol-3-phosphate acyltransferase

## Genes in the diagram
GPAM

## Metabolites
CDP-DG(a-13:0/i-16:0); Coenzyme A; Cytidine monophosphate; Cytidine triphosphate; Dihydroxyacetone phosphate; Glycerol 3-phosphate; Hydrogen Ion; Isododecanoyl-CoA; LysoPA(i-12:0/0:0); NAD; NADH; PG(16:0/16:0); Phosphate; Pyrophosphate; Tridecanoyl-CoA; Water

## References
PMID 16678169, PMID 21173190, PMID 22409430, PMID 16460752, PMID 24549054, PMID 7772607, PMID 14702039, PMID 17974005